# Inositol phosphate metabolism - Streptococcus pyogenes MGAS10394 (serotype M6)
KEGG pathway spa00562
Organism: Streptococcus pyogenes MGAS10394 (serotype M6) (Prokaryotes > Bacteria > Bacilli > Streptococcus)
Projected from a reference pathway through KEGG orthologs, so not all of it need apply to this organism.
Class: Metabolism > Carbohydrate metabolism

## Reactions
  1D-myo-Inositol 3-phosphate => myo-Inositol. 1D-myo-Inositol 3-phosphate + H2O <=> myo-Inositol + Orthophosphate (R01187, EC 3.1.3.25). Catalysed by myo-inositol-1(or 4)-monophosphatase: M6_Spy0947.
  Inositol 1-phosphate => myo-Inositol. Inositol 1-phosphate + H2O <=> myo-Inositol + Orthophosphate (R01185, EC 3.1.3.25). Catalysed by myo-inositol-1(or 4)-monophosphatase: M6_Spy0947.
  Glycerone phosphate => D-Glyceraldehyde 3-phosphate. D-Glyceraldehyde 3-phosphate <=> Glycerone phosphate (R01015, EC 5.3.1.1). Catalysed by triosephosphate isomerase (TIM): M6_Spy0530.
  myo-Inositol 4-phosphate => myo-Inositol. myo-Inositol 4-phosphate + H2O <=> myo-Inositol + Orthophosphate (R01186, EC 3.1.3.25). Catalysed by myo-inositol-1(or 4)-monophosphatase: M6_Spy0947.
  scyllo-Inositol <=> 2,4,6/3,5-Pentahydroxycyclohexanone. scyllo-Inositol + NADP+ <=> 2,4,6/3,5-Pentahydroxycyclohexanone + NADPH + H+ (R09954, EC 1.1.1.-). Catalysed by scyllo-inositol 2-dehydrogenase (NADP+): M6_Spy0384.
